33043.0 (lanl/friendlyNets): Peptidoglycan biosynthesis
Organism: Coprococcus eutactus
7 reactions and 5 genes.
The model file names no subsystems; reactions are grouped by the subsystem or pathway that their identifiers have in BiGG, VMH, KEGG or MetaCyc, so a group may be only a fragment of its pathway.

- Ala-Ala + UDP-N-acetylmuramoyl-L-alanyl-gamma-D-glutamyl-L-lysine + ATP -> ADP + Phosphate + H+ + UDPMurAc(oyl-L-Ala-D-gamma-Glu-L-Lys-D-Ala-D-Ala) in the cytosol. UDP-N-acetylmuramoyl-L-alanyl-D-glutamyl-L-lysine:alanyl-D-alanine (EC 6.3.2.10), encoded by NQ536_RS09165.
- Undecaprenylphosphate + UDPMurAc(oyl-L-Ala-D-gamma-Glu-L-Lys-D-Ala-D-Ala) <-> MurAc(oyl-L-Ala-D-gamma-Glu-L-Lys-D-Ala-D-Ala)-diphospho- undecaprenol + UMP in the cytosol. UDPMurAc(oyl-L-Ala-D-gamma-Glu-L-Lys-D-Ala-D-Ala):undecaprenyl-phosphate phospho-N-acetylmuramoyl-pentapeptide-transferase (EC 2.7.8.13), encoded by mraY.
- UDP-N-acetylmuramoyl-L-alanyl-D-glutamyl-6-carboxy-L-lysyl-D-alanyl- D-alanine + Undecaprenylphosphate <-> UMP + Undecaprenyl-diphospho-N-acetylmuramoyl-L-alanyl-D-glutamyl-meso-2-6-diaminopimeloyl-D-alanyl-D-alanine in the cytosol. UDP-N-acetylmuramoyl-L-alanyl-gamma-D-glutamyl-meso-2,6-diaminopimeloyl-D-alanyl-D-alanine:undecaprenyl-phosphate phospho-N-acetylmuramoyl-pentapeptide-transferase (EC 2.7.8.13), encoded by mraY.
- UDP-N-acetylglucosamine + Undecaprenyl-diphospho-N-acetylmuramoyl-L-alanyl-D-glutamyl-meso-2-6-diaminopimeloyl-D-alanyl-D-alanine <-> Undecaprenyl-diphospho-N-acetylmuramoyl--N-acetylglucosamine-L-ala-D-glu-meso-2-6-diaminopimeloyl-D-ala-D-ala + UDP in the cytosol. UDP-N-acetyl-D-glucosamine:undecaprenyl-diphospho-N-acetylmuramoyl-L-alanyl-gamma-D-glutamyl-meso-2,6-diaminopimeloyl-D-alanyl-D-alanine 4-beta-N-acetylglucosaminlytransferase (EC 2.4.1.227), encoded by NQ536_RS00465.
- UDP-N-acetylglucosamine + MurAc(oyl-L-Ala-D-gamma-Glu-L-Lys-D-Ala-D-Ala)-diphospho- undecaprenol <-> UDP + Undecaprenyl-diphospho-N-acetylmuramoyl-(N-acetylglucosamine)-L-alanyl-gamma-D-glutamyl-L-lysyl-D-alanyl-D-alanine in the cytosol. UDP-N-acetyl-D-glucosamine:N-acetyl-alpha-D-muramyl(oyl-L-Ala-gamma-D-Glu-L-Lys-D-Ala-D-Ala)-diphosphoundecaprenol 4-beta-N-acetylglucosaminlytransferase (EC 2.4.1.227), encoded by NQ536_RS00465.
- Undecaprenyl-diphospho-N-acetylmuramoyl-(N-acetylglucosamine)-L-alanyl-gamma-D-glutamyl-L-lysyl-D-alanyl-D-alanine + ATP + NH3 -> Undecaprenyl-diphospho-N-acetylmuramoyl-(N-acetylglucosamine)-L-alanyl-D-isoglutaminyl-L-lysyl-D-alanyl-D-alanine + ADP + Phosphate + H+ in the cytosol. Undecaprenyl-diphospho-N-acetylmuramoyl-(N-acetylglucosamine)-L-alanyl-gamma-D-glutamyl-L-lysyl-D-alanyl-D-alanine:ammonia ligase (ADP-forming) (EC 6.3.5.-), encoded by glnA.
- H2O + Bactoprenyl diphosphate -> Phosphate + 2 H+ + Undecaprenylphosphate in the cytosol. Undecaprenyl-diphosphate phosphohydrolase (EC 3.6.1.27), encoded by NQ536_RS03110.